One subsystem of AGORA2 Lachnoclostridium nov ERR2221158, a genome-scale metabolic model of Lachnoclostridium nov ERR2221158, version 2.01: 9 reactions and 7 genes.
Reactions are grouped by the subsystem they have in other AGORA2 strains.

- Acetyl-CoA + Butanoyl-CoA <=> 3-Oxohexanoyl-CoA + CoA in the cytoplasm. acetyl-CoA C-acyltransferase (butanoyl-CoA) (r) (EC 2.3.1.16), encoded by ERR2221158.contigs.RAST.CDS.4392 or ERR2221158.contigs.RAST.CDS.1336 or ERR2221158.contigs.RAST.CDS.462 or ERR2221158.contigs.RAST.CDS.4392 or ERR2221158.contigs.RAST.CDS.1336 or ERR2221158.contigs.RAST.CDS.462. MetaNetX MNXR343.
- Acetyl-CoA + Hexanoyl-CoA (n-C6:0CoA) <=> 3-Oxooctanoyl-CoA + CoA in the cytoplasm. acetyl-CoA C-acyltransferase (hexanoyl-CoA) (r) (EC 2.3.1.16), encoded by ERR2221158.contigs.RAST.CDS.4392 or ERR2221158.contigs.RAST.CDS.1336 or ERR2221158.contigs.RAST.CDS.462. MetaNetX MNXR344.
- Acetyl-CoA + Octanoyl-CoA (n-C8:0CoA) <=> 3-Oxodecanoyl-CoA + CoA in the cytoplasm. acetyl-CoA C-acyltransferase (octanoyl-CoA) (r) (EC 2.3.1.16), encoded by ERR2221158.contigs.RAST.CDS.462 or ERR2221158.contigs.RAST.CDS.1336 or ERR2221158.contigs.RAST.CDS.4392. MetaNetX MNXR345.
- Acetyl-CoA + Decanoyl-CoA (n-C10:0CoA) <=> 3-Oxododecanoyl-CoA + CoA in the cytoplasm. acetyl-CoA C-acyltransferase (decanoyl-CoA) (r) (EC 2.3.1.16), encoded by ERR2221158.contigs.RAST.CDS.1336 or ERR2221158.contigs.RAST.CDS.462 or ERR2221158.contigs.RAST.CDS.4392. MetaNetX MNXR346.
- Acetyl-CoA + Dodecanoyl-CoA (n-C12:0CoA) <=> 3-Oxotetradecanoyl-CoA + CoA in the cytoplasm. acetyl-CoA C-acyltransferase (dodecanoyl-CoA) (r) (EC 2.3.1.16), encoded by ERR2221158.contigs.RAST.CDS.4392 or ERR2221158.contigs.RAST.CDS.462 or ERR2221158.contigs.RAST.CDS.1336. MetaNetX MNXR347.
- Acetyl-CoA + Tetradecanoyl-CoA (n-C14:0CoA) <=> 3-oxopalmitoyl-CoA(4-) + CoA in the cytoplasm. acetyl-CoA C-acyltransferase (tetradecanoyl-CoA) (r) (EC 2.3.1.16), encoded by ERR2221158.contigs.RAST.CDS.1336 or ERR2221158.contigs.RAST.CDS.462 or ERR2221158.contigs.RAST.CDS.4392. MetaNetX MNXR348.
- Acetyl-CoA + ATP + Bicarbonate => ADP + H+ + Malonyl-CoA + phosphate in the cytoplasm. Acetyl Coenzyme A Carboxylase (EC 6.4.1.2), encoded by ERR2221158.contigs.RAST.CDS.2917. Rhea 11311; KEGG R00742; MetaNetX MNXR95219.
- acyl carrier protein + Malonyl-CoA <=> CoA + Malonyl-[acyl-carrier protein] in the cytoplasm. Malonyl Coenzyme A-Acp Transacylase (EC 2.3.1.85), encoded by ERR2221158.contigs.RAST.CDS.3257. MetaNetX MNXR35619.
- acyl carrier protein + Acetyl-CoA <=> Acetyl-ACP + CoA in the cytoplasm. Acetyl Coenzyme A Acp Transacylase (EC 2.3.1.38), encoded by ERR2221158.contigs.RAST.CDS.3254 and ERR2221158.contigs.RAST.CDS.3259. MetaNetX MNXR35617.

Subsystem: Fatty acid oxidation